KBase model GCF_001908775.1: Tryptophan metabolism
Organism: Xanthomonas hortorum pv. gardneri
7 reactions and 6 genes.
The model file names no subsystems; reactions are grouped by the subsystem or pathway that their identifiers have in BiGG, VMH, KEGG or MetaCyc, so a group may be only a fragment of its pathway.

1. Indole-3-acetamide amidohydrolase, EC 3.5.1.4
   H2O + Indole-3-acetamide → NH3 + Indoleacetate  (cytosol)
   Genes: BI317_RS11655 and BI317_RS11565
   KEGG R03096

2. L-tryptophan:oxygen 2,3-oxidoreductase (decyclizing), EC 1.13.11.11, 1.13.11.52
   O2 + L-Tryptophan → N-Formylkynurenine  (cytosol)
   Genes: BI317_RS21710
   KEGG R00678

3. N-Formyl-L-kynurenine amidohydrolase, EC 3.5.1.9
   H2O + N-Formylkynurenine → Formate + H+ + L-Kynurenine  (cytosol)
   KEGG R01959

4. L-Kynurenine,NADPH:oxygen oxidoreductase (3-hydroxylating), EC 1.14.13.9
   NADPH + O2 + H+ + L-Kynurenine → H2O + NADP + 3-Hydroxy-L-kynurenine  (cytosol)
   Genes: BI317_RS15195
   KEGG R01960

5. 3-Hydroxy-L-kynurenine hydrolase, EC 3.7.1.3
   H2O + 3-Hydroxy-L-kynurenine → L-Alanine + H+ + 3-Hydroxyanthranilate  (cytosol)
   Genes: BI317_RS15190
   KEGG R02668

6. 3-Hydroxyanthranilate:oxygen 3,4-oxidoreductase (decyclizing), EC 1.13.11.6
   O2 + 3-Hydroxyanthranilate → H+ + 2-Amino-3-carboxymuconate semialdehyde  (cytosol)
   Genes: BI317_RS15180
   KEGG R02665

7. rxn02989
   2-Amino-3-carboxymuconate semialdehyde → H2O + Quinolinate  (cytosol)
   Genes: BI317_RS15180
   KEGG R04293